A KEGG organism pathway
Organism: Mycobacterium sp. MS1601 (Prokaryotes > Bacteria > Actinomycetota > Mycobacterium)
Projected from a reference pathway through KEGG orthologs, so not all of it need apply to this organism.

[Reaction sequence 1]
1) D-Galactose <=> alpha-D-Galactose (R10619, EC 5.1.3.3). Catalysed by aldose 1-epimerase: BVC93_13920, BVC93_16315.
2) alpha-D-Galactose => alpha-D-Galactose 1-phosphate. ATP + alpha-D-Galactose <=> ADP + alpha-D-Galactose 1-phosphate (R01092, EC 2.7.1.6). Catalysed by galactokinase: BVC93_13925.
3) alpha-D-Galactose 1-phosphate + UDP-glucose <=> UDP-alpha-D-galactose + D-Glucose 1-phosphate. UDP-glucose + alpha-D-Galactose 1-phosphate <=> D-Glucose 1-phosphate + UDP-alpha-D-galactose (R00955, EC 2.7.7.12). Catalysed by UDPglucose--hexose-1-phosphate uridylyltransferase: BVC93_13930.
4) UDP-alpha-D-galactose <=> UDP-glucose. UDP-glucose <=> UDP-alpha-D-galactose (R00291, EC 5.1.3.2). Catalysed by UDP-glucose 4-epimerase: BVC93_05615, BVC93_09010, BVC93_09050, BVC93_09790.

[Further reactions]
* UDP-alpha-D-galactose <=> UDP-alpha-D-galactofuranose (R00505, EC 5.4.99.9). Catalysed by UDP-galactopyranose mutase: BVC93_11155.
* D-Tagatose 6-phosphate <=> D-Tagatose 1,6-bisphosphate. D-Tagatose 6-phosphate + ATP <=> D-Tagatose 1,6-bisphosphate + ADP (R03236, EC 2.7.1.11). Catalysed by ATP-dependent phosphofructokinase / diphosphate-dependent phosphofructokinase: BVC93_00155.
* D-Galactose <=> D-Tagatose (R13545, EC 5.3.1.4). Catalysed by L-arabinose isomerase: BVC93_13985.
* alpha-D-Glucose <=> alpha-D-Glucose 6-phosphate. ATP + alpha-D-Glucose <=> ADP + alpha-D-Glucose 6-phosphate (R01786, EC 2.7.1.2). Catalysed by glucokinase: BVC93_04590.
* alpha-D-Galactosyl-(1->3)-1D-myo-inositol <=> D-Galactose + myo-Inositol. alpha-D-Galactosyl-(1->3)-1D-myo-inositol + H2O <=> myo-Inositol + D-Galactose (R01194, EC 3.2.1.22). Catalysed by alpha-galactosidase: BVC93_23910.
* Raffinose => Sucrose. Raffinose + H2O <=> D-Galactose + Sucrose (R01103, EC 3.2.1.22). Catalysed by alpha-galactosidase: BVC93_23910.
* Sucrose => D-Glucose + D-Fructose. Sucrose + H2O <=> D-Fructose + D-Glucose (R00801, EC 3.2.1.20). Catalysed by alpha-glucosidase: BVC93_19425.
* Melibiose => D-Galactose + D-Glucose. Melibiose + H2O <=> D-Galactose + D-Glucose (R01101, EC 3.2.1.22). Catalysed by alpha-galactosidase: BVC93_23910.
* Stachyose => D-Galactose + Raffinose. Stachyose + H2O <=> Raffinose + D-Galactose (R03634, EC 3.2.1.22). Catalysed by alpha-galactosidase: BVC93_23910.
* D-Gal alpha 1->6D-Gal alpha 1->6D-Glucose => Melibiose + D-Galactose. D-Gal alpha 1->6D-Gal alpha 1->6D-Glucose + H2O <=> D-Galactose + Melibiose (R05549, EC 3.2.1.22). Catalysed by alpha-galactosidase: BVC93_23910.
* D-Glucose 1-phosphate <=> UDP-glucose. UTP + D-Glucose 1-phosphate <=> Diphosphate + UDP-glucose (R00289, EC 2.7.7.9). Catalysed by UTP--glucose-1-phosphate uridylyltransferase: BVC93_06370.
* D-Glucose 1-phosphate <=> alpha-D-Glucose 6-phosphate (R00959, EC 5.4.2.2). Catalysed by phosphoglucomutase: BVC93_00875.
* 3-beta-D-Galactosyl-sn-glycerol <=> Glycerol + D-Galactose. 3-beta-D-Galactosyl-sn-glycerol + H2O <=> D-Galactose + Glycerol (R01104, EC 3.2.1.22). Catalysed by alpha-galactosidase: BVC93_23910.
* Epimelibiose <=> D-Mannose + D-Galactose. Epimelibiose + H2O <=> D-Mannose + D-Galactose (R01329, EC 3.2.1.22). Catalysed by alpha-galactosidase: BVC93_23910.
* Melibiitol <=> D-Sorbitol + D-Galactose. Melibiitol + H2O <=> D-Sorbitol + D-Galactose (R02926, EC 3.2.1.22). Catalysed by alpha-galactosidase: BVC93_23910.
* D-Galactosamine 6-phosphate => D-Tagatose 6-phosphate. D-Galactosamine 6-phosphate + H2O <=> D-Tagatose 6-phosphate + Ammonia (R08365, EC 3.5.99.-). Catalysed by D-galactosamine 6-phosphate deaminase/isomerase: BVC93_23895.

[Compounds on the reference map, across all species]
UDP-glucose; D-Glucose; UDP-alpha-D-galactose; D-Fructose 6-phosphate; Sucrose; D-Fructose; D-Glucose 1-phosphate; Glycerone phosphate; Glycerol; D-Glyceraldehyde 3-phosphate; D-Galactose; myo-Inositol; D-Mannose; Lactose; alpha-D-Glucose; alpha-D-Galactose 1-phosphate; Raffinose; D-Glyceraldehyde; alpha-D-Glucose 6-phosphate; D-Sorbitol; D-Tagatose; D-Galactonate; alpha-D-Galactose; D-Tagatose 6-phosphate; D-Galactose 6-phosphate; N-Acetyl-D-galactosamine; 2-Dehydro-3-deoxy-D-galactonate; alpha-D-Galactosyl-(1->3)-1D-myo-inositol; 2-Dehydro-3-deoxy-6-phospho-D-galactonate; Stachyose; Galactitol; D-Galactosamine; D-Galactono-1,5-lactone; D-Galactono-1,4-lactone; UDP-alpha-D-galactofuranose; D-Tagatose 1,6-bisphosphate; Lactose 6'-phosphate; Melibiitol; Epimelibiose; 3-beta-D-Galactosyl-sn-glycerol; Melibiose; D-Gal alpha 1->6D-Gal alpha 1->6D-Glucose; Galactan; Galactitol 1-phosphate; N-Acetyl-D-galactosamine 6-phosphate; D-Galactosamine 6-phosphate

Name of this pathway: Galactose metabolism - Mycobacterium sp. MS1601
KEGG pathway myw00052
Class: Metabolism > Carbohydrate metabolism

[Modules complete in this genome]
* Galactose degradation, Leloir pathway, galactose => alpha-D-glucose-1P (M00632)
* UDP-Gal biosynthesis, Gal => UDP-Gal (M00554)
* UDP-Galf biosynthesis, UDP-Glc => UDP-Galf (M01004)

[Related pathways]
* Glycolysis / Gluconeogenesis; Pentose phosphate pathway; Pentose and glucuronate interconversions; Fructose and mannose metabolism; Amino sugar and nucleotide sugar metabolism
